One subsystem of Path2Models BMID000000140921, a genome-scale metabolic model of Pediococcus claussenii (strain ATCC BAA-344 / DSM 14800 / JCM 18046 / KCTC 3811 / P06): 3 reactions and 2 genes.
The model assigns no subsystems; reactions are grouped by the KEGG pathway of their KEGG reaction, so a group may be only a fragment of its pathway. Arrows are two-way because the pipeline did not curate directions.

1. butanoyl-CoA:acetyl-CoA C-butanoyltransferase, EC 2.3.1.155, 2.3.1.16, 2.3.1.9
   CoA + 3-oxohexanoyl-CoA <=> acetyl-CoA(4-) + butanoyl-CoA  (intracellular)
   Genes: PECL_1606

2. Acetyl-CoA:acetyl-CoA C-acetyltransferase, EC 2.3.1.16, 2.3.1.9
   CoA + acetoacetyl-CoA(4-) <=> 2 acetyl-CoA(4-)  (intracellular)
   Genes: PECL_1606

3. primary_alcohol:NAD+ oxidoreductase, EC 1.1.1.1, 1.1.1.71
   H(+) + NADH(2-) + aldehyde <=> NAD(+) + a primary alcohol  (intracellular)
   Genes: PECL_451

Subsystem: Fatty acid degradation